One subsystem of Model Exported from COBRA Toolbox (emilpaulitz/PCM), a genome-scale metabolic model of an organism or community that the file does not name: 13 reactions and 39 genes.

reaction | equation | compartment | EC | gene rule | PMID
2-phospho-D-glycerate hydro-lyase (phosphoenolpyruvate-forming) | 2-Phosphoglycerate ⇌ H2O, water + Phosphoenolpyruvate | chloroplast | 4.2.1.11 | LOC110941945 or lcl_NC_035437.2_prot_XP_022039337.1_3569 | -
ATP:pyruvate,water phosphotransferase | H2O, water + Adenosine 5-triphosphate + Pyruvate → Orthophosphate + Adenosine 5-monophosphate + Phosphoenolpyruvate + 2 H+, proton | chloroplast | 2.7.9.2 | GRMZM2G412611_T01.CDS | -
Pyr kinase | Adenosine 5-diphosphate + Phosphoenolpyruvate + H+, proton → Adenosine 5-triphosphate + Pyruvate | chloroplast | 2.7.1.40 | (At1g32440 and (lcl_NC_035444.2_prot_XP_022016854.1_3075 or lcl_NC_035447.2_prot_XP_022010861.1_566)) or ((lcl_NC_035444.2_prot_XP_022016854.1_3075 or lcl_NC_035447.2_prot_XP_022010861.1_566) and At5g52920) | -
ATP:pyruvate,phosphate phosphotransferase | Adenosine 5-triphosphate + Orthophosphate + Pyruvate → Diphosphate, Pyrophosphate + Adenosine 5-monophosphate + Phosphoenolpyruvate + H+, proton | chloroplast | 2.7.9.1 | lcl_NC_035435.2_prot_XP_035843461.1_3377 or lcl_NC_035435.2_prot_XP_035843462.1_3378 | -
pyruvate:pyruvate acetaldehydetransferase (decarboxylating); | 2 Pyruvate + H+, proton → CO2, carbon dioxide + 2-Acetolactate | chloroplast | 2.2.1.6 | LOC110879910 or LOC110879918 or LOC110911321 or lcl_NC_035438.2_prot_XP_021984147.1_3583 | -
ATP:D-fructose-6-phosphate 1-phosphotransferase | Adenosine 5-triphosphate + H+, proton + D-Fructose 6-phosphate → Adenosine 5-diphosphate + Fructose 1,6-bisphosphate | chloroplast | 2.7.1.11 | LOC110872796 or LOC110915118 or lcl_NC_035440.2_prot_XP_021977362.1_1738 or lcl_NC_035444.2_prot_XP_022015447.1_3247 | -
alpha-D-Glucose 1-phosphate 1,6-phosphomutase | 2 H+, proton + Glucose 1-phosphate ⇌ alpha-D-Glucose 6-phosphate | chloroplast | 5.4.2.2 | LOC110908878 or lcl_NC_035436.2_prot_XP_022009565.1_2359 | -
enzyme N6-(dihydrolipoyl)lysine:NAD+ oxidoreductase | NAD+ + Enzyme N6-(dihydrolipoyl)lysine ⇌ NADH + H+, proton + Enzyme N6-(lipoyl)lysine | chloroplast | 1.8.1.4 | lcl_NC_035447.2_prot_XP_022011061.1_765 and lcl_NC_035445.2_prot_XP_021999986.1_344 and lcl_NC_035449.2_prot_XP_035842511.1_303 and (lcl_NC_035438.2_prot_XP_021969978.1_1286 or lcl_NC_035438.2_prot_XP_035830357.1_1287 or lcl_NC_035445.2_prot_XP_022001737.1_2808) | -
(S)-lactate:NAD+ oxidoreductase | NAD+ + (S)-Lactate ⇌ NADH + Pyruvate + 2 H+, proton | chloroplast | 1.1.1.27 | Potri.003G111200 or Potri.001G122400 | -
2-(alpha-Hydroxyethyl)thiamine diphosphate:lipoamide | 2-(alpha-Hydroxyethyl)thiamine diphosphate + Enzyme N6-(lipoyl)lysine ⇌ ThPP, Thiamine pyrophosphate + (R)-N6-(S8-acetyldihydrolipoyl)-L-lysine residue | chloroplast | 1.2.4.1 | LOC110900378 or LOC110918400 or LOC110920987 or lcl_NC_035436.2_prot_XP_022035139.1_3084 or lcl_NC_035445.2_prot_XP_022002950.1_4484 or lcl_NC_035448.2_prot_XP_022018421.1_4263 or lcl_NC_035449.2_prot_XP_022020932.1_4072 | -
rxn00544 | ThPP, Thiamine pyrophosphate + Acetaldehyde → 2-(alpha-Hydroxyethyl)thiamine diphosphate | chloroplast | 4.1.1.1 | - | -
Acetate:CoA ligase (AMP-forming) | Adenosine 5-triphosphate + CoA + Acetate → Diphosphate, Pyrophosphate + Adenosine 5-monophosphate + [FA0705] CoA 2:0 [Acetyl coenzyme A] | chloroplast | 6.2.1.1 | LOC110918791 or lcl_NC_035449.2_prot_XP_022025499.1_2262 | -
D-glyceraldehyde-3-phosphate aldose-ketose-isomerase | Glyceraldehyde 3-phosphate ⇌ Dihydroxyacetone phosphate | chloroplast | 5.3.1.1 | LOC110897469 or LOC110923331 or lcl_NC_035449.2_prot_XP_022023148.1_2431 | -

Genes: LOC110879910, LOC110879918, LOC110911321, lcl_NC_035438.2_prot_XP_021984147.1_3583, lcl_NC_035435.2_prot_XP_035843461.1_3377, lcl_NC_035435.2_prot_XP_035843462.1_3378, LOC110918791, lcl_NC_035449.2_prot_XP_022025499.1_2262, LOC110941945, lcl_NC_035437.2_prot_XP_022039337.1_3569, LOC110872796, LOC110915118, lcl_NC_035440.2_prot_XP_021977362.1_1738, lcl_NC_035444.2_prot_XP_022015447.1_3247, LOC110908878, lcl_NC_035436.2_prot_XP_022009565.1_2359, LOC110897469, LOC110923331, lcl_NC_035449.2_prot_XP_022023148.1_2431, LOC110900378, LOC110918400, LOC110920987, lcl_NC_035436.2_prot_XP_022035139.1_3084, lcl_NC_035445.2_prot_XP_022002950.1_4484, lcl_NC_035448.2_prot_XP_022018421.1_4263, lcl_NC_035449.2_prot_XP_022020932.1_4072, lcl_NC_035447.2_prot_XP_022011061.1_765, lcl_NC_035445.2_prot_XP_021999986.1_344, lcl_NC_035449.2_prot_XP_035842511.1_303, lcl_NC_035438.2_prot_XP_021969978.1_1286, lcl_NC_035438.2_prot_XP_035830357.1_1287, lcl_NC_035445.2_prot_XP_022001737.1_2808, At1g32440, lcl_NC_035444.2_prot_XP_022016854.1_3075, lcl_NC_035447.2_prot_XP_022010861.1_566, At5g52920, GRMZM2G412611_T01.CDS, Potri.003G111200, Potri.001G122400

Subsystem: Glycolysis / Gluconeogenesis